One subsystem of filtered-Reactions.tbl (DriesClose/Validation-PaRMMoSaHN), a genome-scale metabolic model of an organism or community that the file does not name: 15 reactions and 7 genes.

- Acetyl-CoA + L-Serine → CoA + O-Acetyl-L-serine in the cytosol. acetyl-CoA:L-serine O-acetyltransferase (EC 2.3.1.30), encoded by KDHFCO_10565. KEGG R00586; MetaNetX MNXR104275.
- O-Acetyl-L-serine + H2S → Acetate + L-Cysteine in the cytosol. O3-acetyl-L-serine:hydrogen-sulfide 2-amino-2-carboxyethyltransferase (EC 2.5.1.47), encoded by KDHFCO_02640 or KDHFCO_09210. KEGG R00897; MetaNetX MNXR97007.
- O-Acetyl-L-serine + H2S2O3 ⇌ H+ + Acetate + S-sulfocysteine in the cytosol. O3-Acetyl-L-serine acetate-lyase (adding hydrogen sulfide) (EC 2.5.1.47), encoded by KDHFCO_02640 or KDHFCO_09210. KEGG R03132; MetaNetX MNXR95415.
- O-Acetyl-L-serine + Selenide ⇌ H+ + Acetate + L-Selenocysteine in the cytosol. cysteine synthase (Selenide) (EC 2.5.1.47), encoded by KDHFCO_02640 or KDHFCO_09210. KEGG R03601; MetaNetX MNXR95414.
- H2O + L-Cysteine → H+ + Pyruvate + NH3 + H2S in the cytosol. L-Cysteine hydrogen-sulfide-lyase (deaminating; pyruvate-forming) (EC 4.4.1.1, 4.2.1.15), encoded by KDHFCO_00490 or KDHFCO_09215 or KDHFCO_11355. KEGG R00782; MetaNetX MNXR96994.
- H2O + L-Cystine ⇌ Pyruvate + NH3 + Thiocysteine in the cytosol. L-Cystine L-Cysteine-lyase (deaminating) (EC 4.4.1.1, 4.2.1.15), encoded by KDHFCO_00490 or KDHFCO_09215 or KDHFCO_11355. KEGG R02408; MetaNetX MNXR96943.
- O-Acetyl-L-serine + Selenide → H+ + Acetate + Selenocysteine in the cytosol. O3-Acetyl-L-serine acetate-lyase (adding hydrogen sulfide) (EC 2.5.1.47), encoded by KDHFCO_02640 or KDHFCO_09210. KEGG R03601; MetaNetX MNXR95414.
- O-Acetyl-L-serine + H2S2O3 + trdrd → H+ + Acetate + L-Cysteine + Sulfite + trdox in the cytosol. O3-acetyl-L-serine:thiosulfate 2-amino-2-carboxyethyltransferase (reducing, L-cysteine-forming) (EC 2.5.1.49), encoded by KDHFCO_00490 or KDHFCO_02640 or KDHFCO_09210 or KDHFCO_09215. KEGG R04859; MetaNetX MNXR95636.
- H2O + Cystathionine → Pyruvate + NH3 + Homocysteine in the cytosol. Cystathionine L-homocysteine-lyase (deaminating) (EC 4.4.1.13, 4.4.1.6, 4.4.1.8), encoded by KDHFCO_00490 or KDHFCO_09215.
- Homocysteine + 5-Methyltetrahydropteroyltri-L-glutamate → L-Methionine + Tetrahydropteroyltri-L-glutamate in the cytosol. 5-Methyltetrahydropteroyltri-L-glutamate:L-homocysteine S-methyltransferase (EC 2.1.1.14), encoded by KDHFCO_06390. KEGG R04405; MetaNetX MNXR101555.
- 5-Methyltetrahydropteroyltri-L-glutamate + Selenohomocysteine ⇌ Tetrahydropteroyltri-L-glutamate + Selenomethionine in the cytosol. 5-methyltetrahydropteroyltri-L-glutamate:L-selenohomocysteine Se-methyltransferase (EC 2.1.1.14), encoded by KDHFCO_06390.
- H2O + Selenocystathionine → Pyruvate + NH3 + Selenohomocysteine in the cytosol. Selenocystathionine L-homocysteine-lyase (deaminating) (EC 4.4.1.13, 4.4.1.6, 4.4.1.8), encoded by KDHFCO_00490 or KDHFCO_09215. KEGG R04941; MetaNetX MNXR104316.
- H2O + H+ + S-Alkyl-L-cysteine → Pyruvate + NH3 + Alkyl thiol in the cytosol. S-Alkyl-L-cysteine alkylthiol-lyase (deaminating) (EC 4.4.1.13, 4.4.1.6, 4.4.1.8), encoded by KDHFCO_00490 or KDHFCO_09215. KEGG R02953; MetaNetX MNXR107849.
- H2O + H+ + S-Aryl-L-cysteine → Pyruvate + NH3 + RSH in the cytosol. RS-CH2-CH(NH3+)COO- thiol-lyase (deaminating) (EC 4.4.1.13, 4.4.1.6, 4.4.1.8), encoded by KDHFCO_00490 or KDHFCO_09215. KEGG R03528; MetaNetX MNXR108231.
- H2O + (2R)-2-azaniumyl-4-{[(2R)-2-azaniumyl-2-carboxylatoethyl]sulfanyl}butanoate → Pyruvate + NH3 + Homocysteine in the cytosol. L-cystathionine L-homocysteine-lyase (deaminating; pyruvate-forming) (EC 4.4.1.13, 4.4.1.6, 4.4.1.8), encoded by KDHFCO_00490 or KDHFCO_09215.

Genes: KDHFCO_10565, KDHFCO_00490, KDHFCO_09215, KDHFCO_11355, KDHFCO_02640, KDHFCO_09210, KDHFCO_06390

Subsystem: seleno-amino acid biosynthesis (plants)